Choline Biosynthesis in an organism or community that the file does not name
Subsystem of 12918_2017_441_MOESM3_ESM (jcapels/boimmg), a genome-scale metabolic model of an organism or community that the file does not name. It holds 4 reactions and 6 genes.

1. S-adenosyl-L-methionine-ethanolamine-phosphate-N-methyl-transferase
   S-Adenosyl-L-methionine + ethanolamine phosphate → S-Adenosyl-L-homocysteine + H+ + N-methylethanolamine-phosphate  (H)
   Genes: NSV4U011205.m.30068 or NSV4U022702.m.40688 or evm.m1.NODE_4636_length_15746_cov_84.879272.2

2. S-adenosyl-L-methionine-N-methylethanolamine-phosphate-N-methyl-transferase
   S-Adenosyl-L-methionine + N-methylethanolamine-phosphate → S-Adenosyl-L-homocysteine + H+ + N-dimethylethanolamine-phosphate  (H)
   Genes: NSV4U011205.m.30068 or NSV4U022702.m.40688 or evm.m1.NODE_4636_length_15746_cov_84.879272.2

3. S-adenosyl-L-methionine-N-dimethylethanolamine-phosphate-N-methyl-transferase
   S-Adenosyl-L-methionine + N-dimethylethanolamine-phosphate → S-Adenosyl-L-homocysteine + H+ + choline-phosphate  (H)
   Genes: NSV4U011205.m.30068 or NSV4U022702.m.40688 or evm.m1.NODE_4636_length_15746_cov_84.879272.2

4. choline-phosphate cytidylyltransferase
   CTP + choline-phosphate → Diphosphate + cdp-choline  (H)
   Genes: NSV4U001613.m.16987 or NSV4U001767.m.17224 or evm.model.NODE_1979_length_22672_cov_24.322071.3